Entner-Doudoroff pathway III (semi-phosphorylative) in an organism or community that the file does not name
Subsystem of filtered-Reactions.tbl (DriesClose/Validation-PaRMMoSaHN), a genome-scale metabolic model of an organism or community that the file does not name. It holds 12 reactions and 5 genes.

1. 2-phospho-D-glycerate hydro-lyase (phosphoenolpyruvate-forming), EC 4.2.1.11
   2-Phospho-D-glycerate <-> H2O + Phosphoenolpyruvate  (cytosol)
   Genes: KMAKEL_01770 or KMAKEL_20325

2. ATP:pyruvate 2-O-phosphotransferase, EC 2.7.1.40
   H+ + ADP + Phosphoenolpyruvate -> Pyruvate + ATP  (cytosol)
   Genes: KMAKEL_13510

3. GTP:pyruvate 2-O-phosphotransferase, EC 2.7.1.40
   H+ + Phosphoenolpyruvate + GDP -> Pyruvate + GTP  (cytosol)
   Genes: KMAKEL_13510

4. CTP:pyruvate 2-O-phosphotransferase, EC 2.7.1.40
   H+ + Phosphoenolpyruvate + CDP -> Pyruvate + CTP  (cytosol)
   Genes: KMAKEL_13510

5. UTP:pyruvate 2-O-phosphotransferase, EC 2.7.1.40
   H+ + UDP + Phosphoenolpyruvate -> Pyruvate + UTP  (cytosol)
   Genes: KMAKEL_13510

6. ITP:pyruvate 2-O-phosphotransferase, EC 2.7.1.40
   H+ + Phosphoenolpyruvate + IDP -> Pyruvate + ITP  (cytosol)
   Genes: KMAKEL_13510

7. dATP:pyruvate 2-O-phosphotransferase, EC 2.7.1.40
   H+ + Phosphoenolpyruvate + dADP -> Pyruvate + dATP  (cytosol)
   Genes: KMAKEL_13510

8. dGTP:pyruvate 2-O-phosphotransferase, EC 2.7.1.40
   H+ + Phosphoenolpyruvate + dGDP -> Pyruvate + dGTP  (cytosol)
   Genes: KMAKEL_13510

9. NTP:pyruvate O2-phosphotransferase, EC 2.7.1.40
   H+ + Phosphoenolpyruvate + NDP -> Pyruvate + NTP  (cytosol)
   Genes: KMAKEL_13510

10. 2-Phospho-D-glycerate 2,3-phosphomutase, EC 5.4.2.12
   2-Phospho-D-glycerate <-> 3-Phosphoglycerate  (cytosol)
   Genes: KMAKEL_15750

11. D-gluconate hydro-lyase (2-dehydro-3-deoxy-D-gluconate-forming), EC 4.2.1.140, 4.2.1.39
   GLCN -> H2O + 2-keto-3-deoxygluconate  (cytosol)
   Genes: KMAKEL_18090

12. 3-Phospho-D-erythronate hydro-lyase, EC 4.2.1.11
   3-Phospho-D-erythronate <-> H2O + Phosphoenol-4-deoxy-3-tetrulosonate  (cytosol)
   Genes: KMAKEL_01770 or KMAKEL_20325